# 2-Oxocarboxylic acid metabolism - Dialister sp. UW_FK_DIAL1_1
KEGG pathway diu01210
Organism: Dialister sp. UW_FK_DIAL1_1 (Prokaryotes > Bacteria > other Bacillota > Dialister)
Genes are placed on KEGG's reference pathway by orthology. The organism may not use every step.
Only part of this genome's gene assignments is listed here.
Class: Pathway map

2-Oxocarboxylic acids, also called 2-oxo acids and alpha-keto acids, are the most elementary set of metabolites that includes pyruvate (2-oxopropanoate), 2-oxobutanoate, oxaloacetate (2-oxosuccinate) and 2-oxoglutarate. This diagram illustrates the architecture of chain extension and modification reaction modules for 2-oxocarboxylic acids. The chain extension module RM001 is a tricarboxylic pathway where acetyl-CoA derived carbon is used to extend the chain length by one. The chain modification modules RM002 (including RM032) and RM033, together with a reductive amination step (RC00006 or RC00036), generate basic and branched-chain amino acids, respectively. The modification module RM030 is used in the biosynthesis of glucosinolates, a class of plant secondary metabolites, for conversion to oxime followed by addition of thio-glucose moiety. Furthermore, the chain extension from 2-oxoadipate to 2-oxosuberate is followed by coenzyme B biosynthesis in methonogenic archaea.

Reactions:
N-Acetyl-L-glutamate => N-Acetyl-L-glutamate 5-phosphate. ATP + N-Acetyl-L-glutamate <=> ADP + N-Acetyl-L-glutamate 5-phosphate (R02649, EC 2.7.2.8). Catalysed by acetylglutamate kinase: ACFWUL_09175.
N-Acetyl-L-glutamate 5-semialdehyde => N-Acetylornithine. N-Acetylornithine + 2-Oxoglutarate <=> N-Acetyl-L-glutamate 5-semialdehyde + L-Glutamate (R02283, EC 2.6.1.11). Catalysed by acetylornithine/N-succinyldiaminopimelate aminotransferase: ACFWUL_09180.
4-Phospho-L-aspartate => L-Aspartate 4-semialdehyde. L-Aspartate 4-semialdehyde + Orthophosphate + NADP+ <=> 4-Phospho-L-aspartate + NADPH + H+ (R02291, EC 1.2.1.11). Catalysed by aspartate-semialdehyde dehydrogenase: asd (ACFWUL_05615).
Links 2-Oxoglutarate + L-Phenylalanine and L-Glutamate + Phenylpyruvate. L-Phenylalanine + 2-Oxoglutarate <=> Phenylpyruvate + L-Glutamate (R00694, EC 2.6.1.1). Catalysed by aspartate aminotransferase: ACFWUL_08940.
Links 2-Oxoglutarate + L-Tyrosine and L-Glutamate + 3-(4-Hydroxyphenyl)pyruvate. L-Tyrosine + 2-Oxoglutarate <=> 3-(4-Hydroxyphenyl)pyruvate + L-Glutamate (R00734, EC 2.6.1.1). Catalysed by aspartate aminotransferase: ACFWUL_08940.
Pyruvate => Acetyl-CoA. 2 Reduced ferredoxin + Acetyl-CoA + CO2 + 2 H+ <=> 2 Oxidized ferredoxin + Pyruvate + CoA (R01196, EC 1.2.7.1). Catalysed by pyruvate-ferredoxin/flavodoxin oxidoreductase: nifJ (ACFWUL_08635).
Pyruvate => Acetyl-CoA. Pyruvate + CoA + Oxidized flavodoxin <=> Acetyl-CoA + CO2 + Reduced flavodoxin (R10866, EC 1.2.8.1). Catalysed by pyruvate-ferredoxin/flavodoxin oxidoreductase: nifJ.
Oxaloacetate <=> L-Aspartate. L-Aspartate + 2-Oxoglutarate <=> Oxaloacetate + L-Glutamate (R00355, EC 2.6.1.1). Catalysed by aspartate aminotransferase: ACFWUL_08940.

Modules complete in this genome:
Pyruvate oxidation, pyruvate => acetyl-CoA (M00307)
